One subsystem of bin_002 (David-Lee86/min-com-choc), a genome-scale metabolic model of an organism or community that the file does not name: 3 reactions and 7 genes.

1. ATP:L-aspartate 4-phosphotransferase
   L-aspartate + ATP -> L-aspartyl-4-phosphate + ADP  (cytosol)
   Genes: (bin_002_contig12_360438_361640_-) or (bin_002_contig15_69937_70956_+)

2. L-Aspartate-4-semialdehyde:NADP+ oxidoreductase (phosphorylating)
   L-aspartate 4-semialdehyde + phosphate + NADP+ <-> L-aspartyl-4-phosphate + NADPH + H+  (cytosol)
   Genes: bin_002_contig24_173076_174137_+

3. L-Homoserine:NAD+ oxidoreductase
   L-aspartate 4-semialdehyde + NAD(P)H + H+ -> L-homoserine + NAD(P)+  (cytosol)
   Genes: (bin_002_contig12_34864_36150_+) or (bin_002_contig24_198154_198585_+) or (bin_002_contig24_198772_199434_+) or (bin_002_contig24_198597_198731_+)

Subsystem: L-homoserine biosynthesis